Escherichia coli str. K-12 substr. MG1655 (brsynth/rpExtractSink): seed:Threonine and Homoserine Biosynthesis
Organism: Escherichia coli K-12
6 reactions and 7 genes.
The model file names no subsystems; reactions are grouped by the subsystem or pathway that their identifiers have in BiGG, VMH, KEGG or MetaCyc, so a group may be only a fragment of its pathway.

- 4-phospho-L-aspartate + ADP ⇌ ATP + L-aspartate in the cytoplasm. R1F73F81 (EC 2.7.2.4), encoded by AK1H_ECOLI or AK2H_ECOLI or AK3_ECOLI. Rhea 23776, 23777; KEGG R00480; MetaNetX MNXR96085.
- 2-oxoglutarate + L-aspartate ⇌ oxaloacetate + L-glutamate in the cytoplasm. R57BBA729 (EC 2.6.1.1), encoded by AAT_ECOLI. Rhea 21824, 21825; KEGG R00355; MetaNetX MNXR96079.
- H(+) + 4-phospho-L-aspartate + NADPH ⇌ L-aspartate 4-semialdehyde + NADP(+) + phosphate in the cytoplasm. RBA7B9632 (EC 1.2.1.11), encoded by DHAS_ECOLI. Rhea 24284, 24285; KEGG R02291; MetaNetX MNXR96039.
- H(+) + L-aspartate 4-semialdehyde + NADPH ⇌ L-homoserine + NADP(+) in the cytoplasm. R580F11A7 (EC 1.1.1.3), encoded by AK1H_ECOLI or AK2H_ECOLI. Rhea 15761, 15762; KEGG R01775; MetaNetX MNXR100734.
- ATP + L-homoserine → H(+) + O-phosphonato-L-homoserine(2-) + ADP in the cytoplasm. RE3CAD578 (EC 2.7.1.39), encoded by KHSE_ECOLI. Rhea 13985, 13986; KEGG R01771; MetaNetX MNXR100737.
- O-phosphonato-L-homoserine(2-) + H2O → L-threonine + phosphate in the cytoplasm. RF3AD9ECA (EC 4.2.3.1), encoded by THRC_ECOLI. Rhea 10840, 10841; KEGG R01466; MetaNetX MNXR104846.